One subsystem of Hyphomicrobium-nitrativorans (paromita98/RECONSTRUCTION-OF-GENOME-SCALE-METABOLIC-MODEL), a genome-scale metabolic model of Hyphomicrobium nitrativorans: 8 reactions.

- D-Glucose + ATP -> H+ + ADP + D-glucose-6-phosphate in the cytosol. ATP:D-glucose 6-phosphotransferase (EC 2.7.1.1, 2.7.1.2), no gene assigned.
- Glucose-1-phosphate <-> D-glucose-6-phosphate in the cytosol. alpha-D-Glucose 1-phosphate 1,6-phosphomutase (EC 5.4.2.2, 2.7.5.1), no gene assigned.
- Ribose 1-phosphate <-> ribose-5-phosphate in the cytosol. D-Ribose 1,5-phosphomutase (EC 5.4.2.2, 2.7.5.1), no gene assigned.
- ATP + beta-D-Glucose -> H+ + ADP + beta-D-Glucose 6-phosphate in the cytosol. ATP:beta-D-glucose 6-phosphotransferase (EC 2.7.1.1, 2.7.1.2), no gene assigned.
- Glucose-1-phosphate <-> beta-D-Glucose 6-phosphate in the cytosol. alpha-D-glucose 1,6-phosphomutase (EC 5.4.2.2, 2.7.5.1), no gene assigned.
- alpha-D-Hexose 1-phosphate <-> alpha-D-Hexose 6-phosphate in the cytosol. alpha-D-Hexose 1-phosphate 1,6-phosphomutase (EC 5.4.2.2, 2.7.5.1), no gene assigned.
- Ribose 1-phosphate <-> alpha-D-Ribose 5-phosphate in the cytosol. D-Ribose 1,5-phosphomutase (EC 5.4.2.2, 2.7.5.1), no gene assigned.
- ATP + ALPHA-D-GLUCOSE -> H+ + ADP + 6-O-phosphonato-alpha-D-glucopyranose in the cytosol. ATP:alpha-D-glucose 6-phosphotransferase (EC 2.7.1.1, 2.7.1.2), no gene assigned.

Subsystem: glycogen degradation II